Folate biosynthesis in an organism or community that the file does not name
Subsystem of SRR9205933.asm1 (Gibbons-Lab/2021_microbiome_course_data), a genome-scale metabolic model of an organism or community that the file does not name. It holds 7 reactions and 5 genes.
The model file names no subsystems; reactions are grouped by the subsystem or pathway that their identifiers have in BiGG, VMH, KEGG or MetaCyc, so a group may be only a fragment of its pathway.

- 4-aminobenzoate-glutamate + H2O + H+ <=> 4-Aminobenzoate + D-Glutamate in the cytosol. DACL, no gene assigned.
- 2 Amino 4 hydroxy 6 hydroxymethyl 7 8 dihydropteridine + 4-Aminobenzoate => Dihydropteroate + H2O in the cytosol. Dihydropteroate synthase, encoded by k141_41_50. MetaNetX MNXR142732.
- Folate + H+ + NADH => 7,8-Dihydrofolate + NAD+ in the cytosol. Dihydrofolate:NAD+ oxidoreductase (EC 1.5.1.3), encoded by k141_69_85. KEGG R02235; MetaNetX MNXR97399.
- Dihydroneopterin => 2 Amino 4 hydroxy 6 hydroxymethyl 7 8 dihydropteridine + Glycolaldehyde in the cytosol. Dihydroneopterin aldolase, encoded by k141_40_87 or k141_69_12. MetaNetX MNXR138235.
- Chorismate + Ammonium => 4-amino-4-deoxychorismate + H2O in the cytosol. PABB (EC 2.6.1.85), encoded by k141_12_143. KEGG R05552; MetaNetX MNXR102311.
- Folate + 2 H+ + 2 NADH => 2 NAD+ + 5,6,7,8-Tetrahydrofolate in the cytosol. 5,6,7,8-Tetrahydrofolate:NAD+ oxidoreductase (EC 1.5.1.3), encoded by k141_69_85. KEGG R00937; MetaNetX MNXR104809.
- Folate + 2 H+ + 2 NADPH => 2 NADP+ + 5,6,7,8-Tetrahydrofolate in the cytosol. 5,6,7,8-Tetrahydrofolate:NADP+ oxidoreductase (EC 1.5.1.3), encoded by k141_69_85. KEGG R00940; MetaNetX MNXR104810.

Genes: k141_69_85, k141_40_87, k141_69_12, k141_41_50, k141_12_143